Polyprenyl Metabolism in an organism or community that the file does not name
Subsystem of TannulataAnkara (maureencarey/paradigm), a genome-scale metabolic model of an organism or community that the file does not name. It holds 3 reactions and 2 genes.
The model file names no subsystems; reactions are grouped by the subsystem or pathway that their identifiers have in BiGG, VMH, KEGG or MetaCyc, so a group may be only a fragment of its pathway.

1. Decaprenyl synthase, EC 2.5.1.91
   Farnesyl diphosphate + 7 Isopentenyl diphosphate → All trans Decaprenyl diphosphate + 7 Diphosphate  (cytosol)
   Genes: TA04455-t26_1-p1
   Rhea 27802, 27804; KEGG R09249; MetaNetX MNXR97778

2. Undecaprenyl-diphosphate synthase
   All trans Decaprenyl diphosphate + Isopentenyl diphosphate → Diphosphate + Undecaprenyl diphosphate  (cytosol)
   Genes: TA04455-t26_1-p1
   MetaNetX MNXR105052

3. 2C-methyl-D-erythritol 2,4 cyclodiphosphate dehydratase
   2-C-methyl-D-erythritol 2,4-cyclodiphosphate + H+ → 1-hydroxy-2-methyl-2-(E)-butenyl 4-diphosphate + H2O  (cytosol)
   Genes: TA14455-t26_1-p1
   MetaNetX MNXR101447

Genes: TA04455-t26_1-p1, TA14455-t26_1-p1